L_lactis_3A (DriesClose/Validation-PaRMMoSaHN): L-isoleucine biosynthesis III
Organism: an organism or community that the file does not name
21 reactions and 9 genes.

- 2-Oxoglutarate + L-Leucine ⇌ L-Glutamate + 4MOP in the cytosol. L-Leucine:2-oxoglutarate aminotransferase (EC 2.6.1.42), encoded by EABAIN_06920. KEGG R01090; MetaNetX MNXR96229.
- 2-Oxoglutarate + L-Valine ⇌ L-Glutamate + 3-Methyl-2-oxobutanoate in the cytosol. L-Valine:2-oxoglutarate aminotransferase (EC 2.6.1.42), encoded by EABAIN_06920. KEGG R01214; MetaNetX MNXR96230.
- 2-Oxoglutarate + L-Isoleucine ⇌ L-Glutamate + 3MOP in the cytosol. L-Isoleucine:2-oxoglutarate aminotransferase (EC 2.6.1.42), encoded by EABAIN_06920. KEGG R02199; MetaNetX MNXR96228.
- NADP + (2R)-2,3-dihydroxy-3-methylbutanoate ⇌ H+ + NADPH + (2S)-2-hydroxy-2-methyl-3-oxobutanoate in the cytosol. (R)-2,3-Dihydroxy-3-methylbutanoate:NADP+ oxidoreductase (isomerizing) (EC 1.1.1.86, 1.1.1.89), encoded by EABAIN_06485.
- TPP + (2S)-2-hydroxy-2-methyl-3-oxobutanoate ⇌ Pyruvate + 2-Hydroxyethyl-ThPP in the cytosol. (S)-2-Acetolactate pyruvate-lyase (carboxylating) (EC 2.2.1.6, 4.1.3.18), encoded by (EABAIN_06315 or EABAIN_06475 or EABAIN_11345) and EABAIN_06480.
- H+ + 2 Pyruvate → CO2 + ALCTT in the cytosol. pyruvate:pyruvate acetaldehydetransferase (decarboxylating) (EC 2.2.1.6, 4.1.3.18), encoded by (EABAIN_06315 or EABAIN_06475 or EABAIN_11345) and EABAIN_06480. KEGG R00006; MetaNetX MNXR106335.
- ALCTT + TPP ⇌ Pyruvate + 2-Hydroxyethyl-ThPP in the cytosol. 2-Acetolactate pyruvate-lyase (carboxylating) (EC 2.2.1.6, 4.1.3.18), encoded by (EABAIN_06315 or EABAIN_06475 or EABAIN_11345) and EABAIN_06480. KEGG R03050; MetaNetX MNXR107912.
- H+ + Pyruvate + TPP → CO2 + 2-Hydroxyethyl-ThPP in the cytosol. pyruvate:thiamin diphosphate acetaldehydetransferase (decarboxylating) (EC 2.2.1.6, 4.1.3.18), encoded by EABAIN_00235 and (EABAIN_00240 or EABAIN_06480) and (EABAIN_06315 or EABAIN_06475 or EABAIN_11345). KEGG R00014; MetaNetX MNXR102428.
- 2-Hydroxyethyl-ThPP + 2-Oxobutyrate ⇌ TPP + 2-Aceto-2-hydroxybutanoate in the cytosol. (S)-2-Aceto-2-hydroxybutanoate pyruvate-lyase (carboxylating) (EC 2.2.1.6, 4.1.3.18), encoded by (EABAIN_06315 or EABAIN_06475 or EABAIN_11345) and EABAIN_06480.
- 2-Aceto-2-hydroxybutanoate ⇌ (R)-3-Hydroxy-3-methyl-2-oxopentanoate in the cytosol. (S)-2-Aceto-2-hydroxybutanoate:NADP+ oxidoreductase (isomerizing) (EC 1.1.1.86, 1.1.1.89), encoded by EABAIN_06485.
- NADP + 2,3-Dihydroxy-3-methylvalerate ⇌ H+ + NADPH + (R)-3-Hydroxy-3-methyl-2-oxopentanoate in the cytosol. (R)-2,3-Dihydroxy-3-methylpentanoate:NADP+ oxidoreductase (isomerizing) (EC 1.1.1.86, 1.1.1.89), encoded by EABAIN_06485.
- H+ + NADPH + 2-Aceto-2-hydroxybutanoate ⇌ NADP + 2,3-Dihydroxy-3-methylvalerate in the cytosol. ketol-acid reductoisomerase (2-Acetolactate) (EC 1.1.1.86, 1.1.1.89), encoded by EABAIN_06485.
- 2,3-Dihydroxy-3-methylvalerate → H2O + 3MOP in the cytosol. (R)-2,3-Dihydroxy-3-methylpentanoate hydro-lyase (EC 4.2.1.9), encoded by EABAIN_06470.
- 2,3-Dihydroxy-3-methylvalerate → H2O + (R)-2-Oxo-3-methylpentanoate in the cytosol. dihydroxy-acid dehydratase (2,3-dihydroxy-3-methylpentanoate) (EC 4.2.1.9), encoded by EABAIN_06470.
- H+ + Pyruvate + 2-Oxobutyrate → CO2 + 2-Aceto-2-hydroxybutanoate in the cytosol. pyruvate:2-oxobutanoate acetaldehydetransferase (decarboxylating) (EC 2.2.1.6, 4.1.3.18), encoded by (EABAIN_06315 or EABAIN_06475 or EABAIN_11345) and EABAIN_06480.
- H+ + 2 Pyruvate → CO2 + (2S)-2-hydroxy-2-methyl-3-oxobutanoate in the cytosol. pyruvate:pyruvate acetaldehydetransferase (decarboxylating) (EC 2.2.1.6, 4.1.3.18), encoded by (EABAIN_06315 or EABAIN_06475 or EABAIN_11345) and EABAIN_06480.
- (2S)-2-hydroxy-2-methyl-3-oxobutanoate ⇌ 2-Oxo-3-hydroxyisovalerate in the cytosol. (S)-2-Acetolactate methylmutase (EC 1.1.1.86, 1.1.1.89), encoded by EABAIN_06485.
- NADP + 2,3-Dihydroxy-isovalerate ⇌ H+ + NADPH + 2-Oxo-3-hydroxyisovalerate in the cytosol. (R)-2,3-Dihydroxy-3-methylbutanoate:NADP+ oxidoreductase (isomerizing) (EC 1.1.1.86, 1.1.1.89), encoded by EABAIN_06485.
- H+ + ALCTT + NADPH → NADP + 2,3-Dihydroxy-isovalerate in the cytosol. 2,3-Dihydroxy-3-methylbutanoate:NADP+ oxidoreductase (isomerizing) (EC 1.1.1.86, 1.1.1.89), encoded by EABAIN_06485. KEGG R03051; MetaNetX MNXR107913.
- 2,3-Dihydroxy-isovalerate → H2O + 3-Methyl-2-oxobutanoate in the cytosol. 2,3-Dihydroxy-3-methylbutanoate hydro-lyase (EC 4.2.1.9), encoded by EABAIN_06470. KEGG R01209; MetaNetX MNXR106867.
- (2R)-2,3-dihydroxy-3-methylbutanoate → H2O + 3-Methyl-2-oxobutanoate in the cytosol. (R)-2,3-Dihydroxy-3-methylbutanoate hydro-lyase (EC 4.2.1.9), encoded by EABAIN_06470.